141 (SBRG/bigg_models): Folate Metabolism
Organism: an organism or community that the file does not name
9 reactions and 10 genes.

1. Glycolaldehyde dehydrogenase (GCALDD), EC 1.2.1.21
   Nicotinamide adenine dinucleotide + Glycolaldehyde + H2O => Nicotinamide adenine dinucleotide - reduced + Glycolate + 2 H+  (cytosol)
   Genes: ECOK1_1581

2. Aminomethyltransferase (FOMETRi), EC 2.1.2.10
   5-Formyltetrahydrofolate + H+ => 5,10-Methenyltetrahydrofolate + H2O  (cytosol)
   Genes: ECOK1_3298

3. Methenyltetrahydrofolate cyclohydrolase (MTHFC), EC 1.5.1.15, 3.5.4.9
   5,10-Methenyltetrahydrofolate + H2O <=> H+ + 10-Formyltetrahydrofolate  (cytosol)
   Genes: ECOK1_0512

4. Formyltetrahydrofolate deformylase (FTHFD), EC 3.5.1.10
   H2O + 10-Formyltetrahydrofolate => 5,6,7,8-Tetrahydrofolate + H+ + Formate  (cytosol)
   Genes: ECOK1_1386

5. Formate-tetrahydrofolate ligase (FTHFLi), EC 6.3.4.3
   5,6,7,8-Tetrahydrofolate + ATP + Formate => ADP + Phosphate + 10-Formyltetrahydrofolate  (cytosol)

6. Glycine Cleavage System (GLYCL), EC 1.4.4.2, 1.8.1.4, 2.1.2.10
   Glycine + Nicotinamide adenine dinucleotide + 5,6,7,8-Tetrahydrofolate => Ammonium + Nicotinamide adenine dinucleotide - reduced + CO2 + 5,10-Methylenetetrahydrofolate  (cytosol)
   Genes: ECOK1_3290 and ECOK1_3289 and ECOK1_3291 and ECOK1_0118

7. Methylenetetrahydrofolate dehydrogenase (NADP) (MTHFD), EC 1.5.1.5
   Nicotinamide adenine dinucleotide phosphate + 5,10-Methylenetetrahydrofolate <=> Nicotinamide adenine dinucleotide phosphate - reduced + 5,10-Methenyltetrahydrofolate  (cytosol)
   Genes: ECOK1_0512

8. Tetrahydrofolate aminomethyltransferase (THFAT), EC 2.1.2.10
   H2O + 5,10-Methenyltetrahydrofolate => H+ + 5-Formyltetrahydrofolate  (cytosol)
   Genes: ECOK1_2895

9. 5,10-methylenetetrahydrofolate reductase (NADH) (MTHFR2), EC 1.5.1.20
   5,10-Methylenetetrahydrofolate + 2 H+ + Nicotinamide adenine dinucleotide - reduced => Nicotinamide adenine dinucleotide + 5-Methyltetrahydrofolate  (cytosol)
   Genes: ECOK1_4414